1496.2546.PATRIC.KEGGprot.bhi (csbl/cdifficile_diet_interactions): Drug metabolism - cytochrome P450
Organism: an organism or community that the file does not name
3 reactions and 2 genes.
The model file names no subsystems; reactions are grouped by the subsystem or pathway that their identifiers have in BiGG, VMH, KEGG or MetaCyc, so a group may be only a fragment of its pathway.
Identifiers like toc:Toce_0214 are KEGG genes, often of other species, which seem to stand in for this genome's matching genes.

- 2-Phenyl-1,3-propanediol monocarbamate + NAD <=> 3-Carbamoyl-2-phenylpropionaldehyde + NADH + H+ in the cytosol. 2-phenyl-1,3-propanediol monocarbamate:NAD+ oxidoreductase (EC 1.1.1.1), encoded by toc:Toce_0214 or pfu:PF0075.
- 4-Hydroxy-5-phenyltetrahydro-1,3-oxazin-2-one + NAD => 5-Phenyl-1,3-oxazinane-2,4-dione + NADH + H+ in the cytosol. 4-hydroxy-5-phenyltetrahydro-1,3-oxazin-2-one:NAD+ oxidoreductase (EC 1.1.1.1), encoded by toc:Toce_0214 or pfu:PF0075.
- Aldophosphamide + NADH + H+ <=> Alcophosphamide + NAD in the cytosol. alcophosphamide:NAD+ oxidoreductase (EC 1.1.1.1), encoded by toc:Toce_0214 or pfu:PF0075.